One subsystem of YL31 (AGStecher/OMM12-Resource), a genome-scale metabolic model of Flavonifractor plautii: 18 reactions and 4 genes.

reaction | equation | compartment | EC | gene rule | PMID
Adenosine:phosphate alpha-D-ribosyltransferase | Phosphate + Adenosine ⇌ Adenine + Ribose 1-phosphate | cytosol | 2.4.2.1 | QQR04340_1 or QQR04485_1 | -
AMP:diphosphate phospho-D-ribosyltransferase | PRPP + Adenine → PPi + H+ + AMP | cytosol | 2.4.2.8 | QQR07478_1 | -
Deoxyadenosine:orthophosphate ribosyltransferase | Phosphate + Deoxyadenosine ⇌ Adenine + deoxyribose-1-phosphate | cytosol | 2.4.2.1 | QQR04340_1 or QQR04485_1 | -
Deoxyguanosine:orthophosphate ribosyltransferase | Phosphate + Deoxyguanosine ⇌ Guanine + deoxyribose-1-phosphate | cytosol | 2.4.2.1 | QQR04340_1 or QQR04485_1 | -
GMP:diphosphate 5-phospho-alpha-D-ribosyltransferase | PRPP + Guanine → PPi + H+ + GMP | cytosol | 2.4.2.8 | QQR07478_1 or QQR07611_1 | -
guanosine:phosphate alpha-D-ribosyltransferase | Phosphate + Guanosine ⇌ Ribose 1-phosphate + Guanine | cytosol | 2.4.2.1 | QQR04340_1 or QQR04485_1 | -
inosine:phosphate alpha-D-ribosyltransferase | Phosphate + Inosine ⇌ Ribose 1-phosphate + HYXN | cytosol | 2.4.2.1 | QQR04340_1 or QQR04485_1 | -
IMP:diphosphate phospho-D-ribosyltransferase | PRPP + HYXN → PPi + H+ + IMP | cytosol | 2.4.2.8 | QQR07478_1 | -
Deoxyinosine:orthophosphate ribosyltransferase | Phosphate + Deoxyinosine ⇌ HYXN + deoxyribose-1-phosphate | cytosol | 2.4.2.1 | QQR04340_1 or QQR04485_1 | -
deoxyuridine:orthophosphate 2-deoxy-D-ribosyltransferase | Phosphate + Deoxyuridine ⇌ Uracil + deoxyribose-1-phosphate | cytosol | 2.4.2.1 | QQR04340_1 or QQR04485_1 | -
purine-nucleoside:phosphate ribosyltransferase | Phosphate + Nebularine ⇌ Ribose 1-phosphate + Purine | cytosol | 2.4.2.1 | QQR04340_1 or QQR04485_1 | -
N-Ribosylnicotinamide:orthophosphate ribosyltransferase | Phosphate + N-Ribosylnicotinamide → H+ + Ribose 1-phosphate + Nicotinamide | cytosol | 2.4.2.1 | QQR04340_1 or QQR04485_1 | -
Nicotinate D-ribonucleoside:orthophosphate ribosyltransferase | Phosphate + Nicotinate D-ribonucleoside → H+ + Ribose 1-phosphate + Niacin | cytosol | 2.4.2.1 | QQR04340_1 or QQR04485_1 | -
Xanthosine:orthophosphate ribosyltransferase | Phosphate + Xanthosine → Ribose 1-phosphate + XAN | cytosol | 2.4.2.1 | QQR04340_1 or QQR04485_1 | -
XMP:pyrophosphate phosphoribosyltransferase | PRPP + XAN → PPi + H+ + XMP | cytosol | 2.4.2.8 | QQR07478_1 or QQR07611_1 | -
6-thioinosine 5'-monophosphate:diphosphate phospho-D-ribosyltransferase | PRPP + Mercaptopurine ⇌ PPi + 6-Thioinosine 5'-monophosphate | cytosol | 2.4.2.8 | QQR07478_1 | -
6-methylthiopurine 5'-monophosphate ribonucleotide:diphosphate phospho-D-ribosyltransferase | PRPP + 6-Methylmercaptopurine → PPi + 6-Methylthioinosine-5'-monophosphate | cytosol | 2.4.2.8 | QQR07478_1 | -
6-thioguanosine monophosphate:diphosphate phospho-D-ribosyltransferase | PRPP + Thioguanine ⇌ PPi + 6-Thioguanosine monophosphate | cytosol | 2.4.2.8 | QQR07478_1 | -

Genes: QQR07478_1, QQR07611_1, QQR04340_1, QQR04485_1

Subsystem: guanine and guanosine salvage